One subsystem of AGORA2 Rhodococcus erythropolis XP, a genome-scale metabolic model of Rhodococcus erythropolis XP, version 2.01: 155 reactions and 27 genes (part 2 of 2).

- proton + Phosphatidylserine (14-methyl-hexadecanoyl, anteiso-C17) -> Carbon dioxide + Phosphatidylethanolamine (14-methyl-hexadecanoyl, anteiso-C17) in the cytosol. anteisoheptadecanoyl-phosphatidylserine decarboxylase (EC 4.1.1.65), encoded by KEI_RS0101640.
- Water + 1,2-dianteisoheptadecanoyl-sn-glycerol 3-phosphate (14-methyl-hexadecanoyl, anteiso-C17) -> 1,2-Dianteisoheptadecanoyl-sn-glycerol + hydrogenphosphate in the cytosol. anteisoheptadecanoyl-phosphatidic acid phosphatase (EC 3.1.3.4), no gene assigned.
- 1,2-Dianteisoheptadecanoyl-sn-glycerol + UDPglucose <-> proton + Monoglucosyl-1,2 dianteisoheptadecanoylglycerol + UDP in the cytosol. anteisoheptadecanoyl-UDP-glucosyltransferase (monoglucosyl), no gene assigned.
- Monoglucosyl-1,2 dianteisoheptadecanoylglycerol + UDPglucose <-> Diglucosyl-1,2 dianteisoheptadecanoylglycerol + proton + UDP in the cytosol. anteisoheptadecanoyl-UDP-glucosyltransferase (diglucosyl), no gene assigned.
- Glycerol 3-phosphate + proton + fa1coa,Iso-C14:0 CoA Isotetradecanoyl-CoA -> 1-isotetradecanoyl-sn-glycerol 3-phosphate (12-methyl-tridecanoyl, iso-C14) + Coenzyme A in the cytosol. isotetradecanoyl-glycerol-3-phosphate O-acyltransferase (EC 2.3.1.15), encoded by KEI_RS0101055.
- 1-isotetradecanoyl-sn-glycerol 3-phosphate (12-methyl-tridecanoyl, iso-C14) + fa1coa,Iso-C14:0 CoA Isotetradecanoyl-CoA -> Coenzyme A + proton + 1,2-diisotetradecanoyl-sn-glycerol 3-phosphate (12-methyl-tridecanoyl, iso-C14) in the cytosol. isotetradecanoyl-1-acylglycerol-3-phosphate O-acyltransferase (EC 2.3.1.51), encoded by KEI_RS0112385 or KEI_RS0121450 or KEI_RS0112380 or KEI_RS0101060 or KEI_RS0127270 or KEI_RS0130690.
- CTP + proton + 1,2-diisotetradecanoyl-sn-glycerol 3-phosphate (12-methyl-tridecanoyl, iso-C14) -> CDP-1,2-diisotetradecanoylglycerol (12-methyl-tridecanoyl, iso-C14) + Diphosphate in the cytosol. isotetradecanoyl-phosphatidate cytidylyltransferase (EC 2.7.7.41), encoded by KEI_RS0121975.
- CDP-1,2-diisotetradecanoylglycerol (12-methyl-tridecanoyl, iso-C14) + Glycerol 3-phosphate -> CMP + proton + Phosphatidylglycerophosphate (12-methyltridecanoyl, iso-C14) in the cytosol. isotetradecanoyl-CDPdiacylglycerolsn-glycerol-3-phosphate 3-phosphatidyltransferase (EC 2.7.8.5), encoded by KEI_RS0123735 or KEI_RS0123055 or KEI_RS0125395.
- CDP-1,2-diisotetradecanoylglycerol (12-methyl-tridecanoyl, iso-C14) + L-serine -> CMP + proton + Phosphatidylserine (12-methyl-tridecanoyl, iso-C14) in the cytosol. isotetradecanoyl-CDPdiacylglycerol-serine O-phosphatidyltransferase (EC 2.7.8.8), encoded by KEI_RS0101645.
- proton + Phosphatidylserine (12-methyl-tridecanoyl, iso-C14) -> Carbon dioxide + Phosphatidylethanolamine (12-methyl-tridecanoyl, iso-C14) in the cytosol. isotetradecanoyl-phosphatidylserine decarboxylase (EC 4.1.1.65), encoded by KEI_RS0101640.
- Glycerol 3-phosphate + proton + fa3coa,Iso-C15:0 CoA Isopentadecanoyl-CoA -> 1-isopentadecanoyl-sn-glycerol 3-phosphate (13-methyl-tetradecanoyl, iso-C15) + Coenzyme A in the cytosol. isopentadecanoyl-glycerol-3-phosphate O-acyltransferase (EC 2.3.1.15), encoded by KEI_RS0101055.
- 1-isopentadecanoyl-sn-glycerol 3-phosphate (13-methyl-tetradecanoyl, iso-C15) + fa3coa,Iso-C15:0 CoA Isopentadecanoyl-CoA -> Coenzyme A + proton + 1,2-diisopentadecanoyl-sn-glycerol 3-phosphate (13-methyl-tetradecanoyl, iso-C15) in the cytosol. isopentadecanoyl-1-acylglycerol-3-phosphate O-acyltransferase (EC 2.3.1.51), encoded by KEI_RS0112385 or KEI_RS0121450 or KEI_RS0101060 or KEI_RS0127270 or KEI_RS0130690 or KEI_RS0112380.
- CTP + proton + 1,2-diisopentadecanoyl-sn-glycerol 3-phosphate (13-methyl-tetradecanoyl, iso-C15) -> CDP-1,2-diisopentadecanoylglycerol (13-methyl-tetradecanoyl, iso-C15) + Diphosphate in the cytosol. isopentadecanoyl-phosphatidate cytidylyltransferase (EC 2.7.7.41), encoded by KEI_RS0121975.
- CDP-1,2-diisopentadecanoylglycerol (13-methyl-tetradecanoyl, iso-C15) + Glycerol 3-phosphate -> CMP + proton + Phosphatidylglycerophosphate (13-methyltetradecanoyl, iso-C15) in the cytosol. isopentadecanoyl-CDPdiacylglycerolsn-glycerol-3-phosphate 3-phosphatidyltransferase (EC 2.7.8.5), encoded by KEI_RS0125395 or KEI_RS0123055 or KEI_RS0123735.
- CDP-1,2-diisopentadecanoylglycerol (13-methyl-tetradecanoyl, iso-C15) + L-serine -> CMP + proton + Phosphatidylserine (13-methyl-tetradecanoyl, iso-C15) in the cytosol. isopentadecanoyl-CDPdiacylglycerol-serine O-phosphatidyltransferase (EC 2.7.8.8), encoded by KEI_RS0101645.
- proton + Phosphatidylserine (13-methyl-tetradecanoyl, iso-C15) -> Carbon dioxide + Phosphatidylethanolamine (13-methyl-tetradecanoyl, iso-C15) in the cytosol. isopentadecanoyl-phosphatidylserine decarboxylase (EC 4.1.1.65), encoded by KEI_RS0101640.
- Glycerol 3-phosphate + proton + fa6coa,Iso-C16:0 CoA Isohexadecanoyl-CoA -> 1-isohexadecanoyl-sn-glycerol 3-phosphate (14-methyl-pentadecanoyl, iso-C16) + Coenzyme A in the cytosol. isohexadecanoyl-glycerol-3-phosphate O-acyltransferase (EC 2.3.1.15), encoded by KEI_RS0101055.
- 1-isohexadecanoyl-sn-glycerol 3-phosphate (14-methyl-pentadecanoyl, iso-C16) + fa6coa,Iso-C16:0 CoA Isohexadecanoyl-CoA -> Coenzyme A + proton + 1,2-diisohexadecanoyl-sn-glycerol 3-phosphate (14-methyl-pentadecanoyl, iso-C16) in the cytosol. isohexadecanoyl-1-acylglycerol-3-phosphate O-acyltransferase (EC 2.3.1.51), encoded by KEI_RS0112380 or KEI_RS0130690 or KEI_RS0127270 or KEI_RS0101060 or KEI_RS0121450 or KEI_RS0112385.
- CTP + proton + 1,2-diisohexadecanoyl-sn-glycerol 3-phosphate (14-methyl-pentadecanoyl, iso-C16) -> CDP-1,2-diisohexadecanoylglycerol (14-methyl-pentadecanoyl, iso-C16) + Diphosphate in the cytosol. isohexadecanoyl-phosphatidate cytidylyltransferase (EC 2.7.7.41), encoded by KEI_RS0121975.
- CDP-1,2-diisohexadecanoylglycerol (14-methyl-pentadecanoyl, iso-C16) + Glycerol 3-phosphate -> CMP + proton + Phosphatidylglycerophosphate (14-methylpentadecanoyl, iso-C16) in the cytosol. isohexadecanoyl-CDPdiacylglycerolsn-glycerol-3-phosphate 3-phosphatidyltransferase (EC 2.7.8.5), encoded by KEI_RS0125395 or KEI_RS0123055 or KEI_RS0123735.
- CDP-1,2-diisohexadecanoylglycerol (14-methyl-pentadecanoyl, iso-C16) + L-serine -> CMP + proton + Phosphatidylserine (14-methyl-pentadecanoyl, iso-C16) in the cytosol. isohexadecanoyl-CDPdiacylglycerol-serine O-phosphatidyltransferase (EC 2.7.8.8), encoded by KEI_RS0101645.
- proton + Phosphatidylserine (14-methyl-pentadecanoyl, iso-C16) -> Carbon dioxide + Phosphatidylethanolamine (14-methyl-pentadecanoyl, iso-C16) in the cytosol. isohexadecanoyl-phosphatidylserine decarboxylase (EC 4.1.1.65), encoded by KEI_RS0101640.
- Glycerol 3-phosphate + fa11coa, Iso-C17:0 CoA Isoheptadecanoyl-CoA -> 1-isoheptadecanoyl-sn-glycerol 3-phosphate (15-methyl-hexadecanoyl, iso-C17) + Coenzyme A in the cytosol. isoheptadecanoyl-glycerol-3-phosphate O-acyltransferase (EC 2.3.1.15), encoded by KEI_RS0101055.
- 1-isoheptadecanoyl-sn-glycerol 3-phosphate (15-methyl-hexadecanoyl, iso-C17) + fa11coa, Iso-C17:0 CoA Isoheptadecanoyl-CoA -> Coenzyme A + 1,2-diisoheptadecanoyl-sn-glycerol 3-phosphate (15-methyl-hexadecanoyl, iso-C17) in the cytosol. isoheptadecanoyl-1-acylglycerol-3-phosphate O-acyltransferase (EC 2.3.1.51), encoded by KEI_RS0121450 or KEI_RS0112385 or KEI_RS0127270 or KEI_RS0130690 or KEI_RS0101060 or KEI_RS0112380.
- CTP + proton + 1,2-diisoheptadecanoyl-sn-glycerol 3-phosphate (15-methyl-hexadecanoyl, iso-C17) -> CDP-1,2-diisoheptadecanoylglycerol (15-methyl-hexadecanoyl, iso-C17) + Diphosphate in the cytosol. isoheptadecanoyl-phosphatidate cytidylyltransferase (EC 2.7.7.41), encoded by KEI_RS0121975.
- CDP-1,2-diisoheptadecanoylglycerol (15-methyl-hexadecanoyl, iso-C17) + Glycerol 3-phosphate -> CMP + proton + Phosphatidylglycerophosphate (15-methyl-hexadecanoyl, iso-C17) in the cytosol. isoheptadecanoyl-CDPdiacylglycerolsn-glycerol-3-phosphate 3-phosphatidyltransferase (EC 2.7.8.5), encoded by KEI_RS0123735 or KEI_RS0123055 or KEI_RS0125395.
- Water + Phosphatidylglycerophosphate (15-methyl-hexadecanoyl, iso-C17) -> Phosphatidylglycerol (15-methyl-hexadecanoyl, iso-C17) + hydrogenphosphate in the cytosol. isoheptadecanoyl-Phosphatidylglycerophosphate phosphohydrolase (EC 3.1.3.27), no gene assigned.
- CDP-1,2-diisoheptadecanoylglycerol (15-methyl-hexadecanoyl, iso-C17) + L-serine -> CMP + proton + Phosphatidylserine (15-methyl-hexadecanoyl, iso-C17) in the cytosol. isoheptadecanoyl-CDPdiacylglycerol-serine O-phosphatidyltransferase (EC 2.7.8.8), encoded by KEI_RS0101645.
- proton + Phosphatidylserine (15-methyl-hexadecanoyl, iso-C17) -> Carbon dioxide + Phosphatidylethanolamine (15-methyl-hexadecanoyl, iso-C17) in the cytosol. isoheptadecanoyl-phosphatidylserine decarboxylase (EC 4.1.1.65), encoded by KEI_RS0101640.
- Water + 1,2-diisoheptadecanoyl-sn-glycerol 3-phosphate (15-methyl-hexadecanoyl, iso-C17) -> 1,2-Diisoheptadecanoyl-sn-glycerol + hydrogenphosphate in the cytosol. isoheptadecanoyl-phosphatidic acid phosphatase (EC 3.1.3.4), no gene assigned.
- CTP + Glycerol 3-phosphate + proton -> CDPglycerol + Diphosphate in the cytosol. glycerol-3-phosphate cytidylyltransferase (EC 2.7.7.39), no gene assigned.
- Glycerol 3-phosphate + Nicotinamide adenine dinucleotide <-> Dihydroxyacetone phosphate + proton + Nicotinamide adenine dinucleotide - reduced in the cytosol. Glycerol-3-Phosphate Dehydrogenase (NAD) (EC 1.1.1.94), encoded by KEI_RS0121660 or KEI_RS0107655.
- Dihydroxyacetone phosphate + Water -> glycerone + hydrogenphosphate in the cytosol. Alkaline Phosphatase (EC 3.1.3.1), encoded by KEI_RS0119820.
- Glycerol 3-phosphate + Nicotinamide adenine dinucleotide phosphate -> Dihydroxyacetone phosphate + proton + Nicotinamide adenine dinucleotide phosphate - reduced in the cytosol. glycerol-3-phosphate dehydrogenase (NADP) (EC 1.1.1.94), encoded by KEI_RS0107655 or KEI_RS0121660.
- CDP-1,2-dioctadecanoylglycerol + L-serine -> CMP + proton + phosphatidylserine (dioctadecanoyl, n-C18:0) in the cytosol. Phosphatidylserine syntase (n-C18:0) (EC 2.7.8.8), encoded by KEI_RS0101645.
- proton + phosphatidylserine (dioctadecanoyl, n-C18:0) -> Carbon dioxide + phosphatidylethanolamine (dioctadecanoyl, n-C18:0) in the cytosol. Phosphatidylserine decarboxylase (n-C18:0) (EC 4.1.1.65), encoded by KEI_RS0101640.
- ATP + Coenzyme A + Pimelate -> AMP + Pimeloyl-CoA + Diphosphate in the cytosol. 6-carboxyhexanoate-CoA ligase (EC 6.2.1.14), no gene assigned.
- sn-Glycero-3-phosphocholine + Water -> Choline + Glycerol 3-phosphate + proton in the cytosol. Glycerophosphodiester Phosphodiesterase (Glycerophosphocholine) (EC 3.1.4.2, 3.1.4.46), encoded by KEI_RS0112235 or KEI_RS0102055.
- 1-Acyl-sn-glycero-3-phosphoethanolamine (n-C12:0) + Water -> laurate + sn-Glycero-3-phosphoethanolamine + proton in the cytosol. Lysophospholipase L1 (2-acylglycerophosphoethanolamine, n-C12:0) (EC 3.1.1.5), encoded by KEI_RS0122240 or KEI_RS0129970 or KEI_RS0107840 or KEI_RS0116800.
- sn-Glycero-3-phosphoethanolamine + Water -> Ethanolamine + Glycerol 3-phosphate + proton in the cytosol. Glycerophosphodiester phosphodiesterase (Glycerophosphoethanolamine) (EC 3.1.4.46), encoded by KEI_RS0112235 or KEI_RS0102055.
- 1-Acyl-sn-glycero-3-phosphoethanolamine (n-C14:0) + Water -> sn-Glycero-3-phosphoethanolamine + proton + tetradecanoate (n-C14:0) in the cytosol. Lysophospholipase L1 (2-acylglycerophosphoethanolamine, n-C14:0) (EC 3.1.1.5), encoded by KEI_RS0107840 or KEI_RS0116800 or KEI_RS0122240 or KEI_RS0129970.
- 1-Acyl-sn-glycero-3-phosphoethanolamine (n-C14:1) + Water -> sn-Glycero-3-phosphoethanolamine + proton + tetradecenoate (n-C14:1) in the cytosol. Lysophospholipase L1 (2-acylglycerophosphoethanolamine, n-C14:1) (EC 3.1.1.5), encoded by KEI_RS0116800 or KEI_RS0107840 or KEI_RS0122240 or KEI_RS0129970.
- 1-Acyl-sn-glycero-3-phosphoethanolamine (n-C16:0) + Water -> sn-Glycero-3-phosphoethanolamine + proton + Hexadecanoate (n-C16:0) in the cytosol. Lysophospholipase L1 (2-acylglycerophosphoethanolamine, n-C16:0) (EC 3.1.1.5), encoded by KEI_RS0116800 or KEI_RS0107840 or KEI_RS0129970 or KEI_RS0122240.
- 1-Acyl-sn-glycero-3-phosphoethanolamine (n-C16:1) + Water -> sn-Glycero-3-phosphoethanolamine + proton + Hexadecenoate (n-C16:1) in the cytosol. Lysophospholipase L1 (2-acylglycerophosphoethanolamine, n-C16:1) (EC 3.1.1.5), encoded by KEI_RS0129970 or KEI_RS0122240 or KEI_RS0116800 or KEI_RS0107840.
- 1-Acyl-sn-glycero-3-phosphoethanolamine (n-C18:0) + Water -> sn-Glycero-3-phosphoethanolamine + proton + octadecanoate (n-C18:0) in the cytosol. Lysophospholipase L1 (2-acylglycerophosphoethanolamine, n-C18:0) (EC 3.1.1.5), encoded by KEI_RS0116800 or KEI_RS0107840 or KEI_RS0122240 or KEI_RS0129970.
- 1-Acyl-sn-glycero-3-phosphoethanolamine (n-C18:1) + Water -> sn-Glycero-3-phosphoethanolamine + proton + octadecenoate (n-C18:1) in the cytosol. Lysophospholipase L1 (2-acylglycerophosphoethanolamine, n-C18:1) (EC 3.1.1.5), encoded by KEI_RS0129970 or KEI_RS0122240 or KEI_RS0116800 or KEI_RS0107840.
- 1-Acyl-sn-glycero-3-phosphoglycerol (n-C12:0) + Water -> laurate + Glycerophosphoglycerol + proton in the cytosol. Lysophospholipase L1 (2-acylglycerophosphoglycerol, n-C12:0) (EC 3.1.1.5), encoded by KEI_RS0116800 or KEI_RS0107840 or KEI_RS0122240 or KEI_RS0129970.
- Glycerophosphoglycerol + Water -> Glycerol 3-phosphate + Glycerol + proton in the cytosol. Glycerophosphodiester phosphodiesterase (Glycerophosphoglycerol) (EC 3.1.4.46), encoded by KEI_RS0112235 or KEI_RS0102055.
- 1-Acyl-sn-glycero-3-phosphoglycerol (n-C14:0) + Water -> Glycerophosphoglycerol + proton + tetradecanoate (n-C14:0) in the cytosol. Lysophospholipase L1 (2-acylglycerophosphoglycerol, n-C14:0) (EC 3.1.1.5), encoded by KEI_RS0129970 or KEI_RS0122240 or KEI_RS0107840 or KEI_RS0116800.
- 1-Acyl-sn-glycero-3-phosphoglycerol (n-C14:1) + Water -> Glycerophosphoglycerol + proton + tetradecenoate (n-C14:1) in the cytosol. Lysophospholipase L1 (2-acylglycerophosphoglycerol, n-C14:1) (EC 3.1.1.5), encoded by KEI_RS0116800 or KEI_RS0107840 or KEI_RS0129970 or KEI_RS0122240.
- 1-Acyl-sn-glycero-3-phosphoglycerol (n-C16:0) + Water -> Glycerophosphoglycerol + proton + Hexadecanoate (n-C16:0) in the cytosol. Lysophospholipase L1 (2-acylglycerophosphoglycerol, n-C16:0) (EC 3.1.1.5), encoded by KEI_RS0116800 or KEI_RS0107840 or KEI_RS0129970 or KEI_RS0122240.
- 1-Acyl-sn-glycero-3-phosphoglycerol (n-C16:1) + Water -> Glycerophosphoglycerol + proton + Hexadecenoate (n-C16:1) in the cytosol. Lysophospholipase L1 (2-acylglycerophosphoglycerol, n-C16:1) (EC 3.1.1.5), encoded by KEI_RS0122240 or KEI_RS0129970 or KEI_RS0116800 or KEI_RS0107840.
- 1-Acyl-sn-glycero-3-phosphoglycerol (n-C18:0) + Water -> Glycerophosphoglycerol + proton + octadecanoate (n-C18:0) in the cytosol. Lysophospholipase L1 (2-acylglycerophosphoglycerol, n-C18:0) (EC 3.1.1.5), encoded by KEI_RS0122240 or KEI_RS0129970 or KEI_RS0116800 or KEI_RS0107840.
- 1-Acyl-sn-glycero-3-phosphoglycerol (n-C18:1) + Water -> Glycerophosphoglycerol + proton + octadecenoate (n-C18:1) in the cytosol. Lysophospholipase L1 (2-acylglycerophosphoglycerol, n-C18:1) (EC 3.1.1.5), encoded by KEI_RS0129970 or KEI_RS0122240 or KEI_RS0107840 or KEI_RS0116800.
- 2-dodecanoyl-sn-glycerol 3-phosphate + Water -> laurate + Glycerol 3-phosphate + 2 proton in the cytosol. Lysophospholipase L2 (2-acylglycerophosphotidate, n-C12:0) (EC 3.1.1.5), encoded by KEI_RS0116800 or KEI_RS0107840 or KEI_RS0122240 or KEI_RS0129970.
- 2-tetradecanoyl-sn-glycerol 3-phosphate + Water -> Glycerol 3-phosphate + 2 proton + tetradecanoate (n-C14:0) in the cytosol. Lysophospholipase L2 (2-acylglycerophosphotidate, n-C14:0) (EC 3.1.1.5), encoded by KEI_RS0116800 or KEI_RS0107840 or KEI_RS0129970 or KEI_RS0122240.
- 2-tetradec-7-enoyl-sn-glycerol 3-phosphate + Water -> Glycerol 3-phosphate + 2 proton + tetradecenoate (n-C14:1) in the cytosol. Lysophospholipase L2 (2-acylglycerophosphotidate, n-C14:1) (EC 3.1.1.5), encoded by KEI_RS0107840 or KEI_RS0116800 or KEI_RS0129970 or KEI_RS0122240.
- 2-hexadecanoyl-sn-glycerol 3-phosphate + Water -> Glycerol 3-phosphate + 2 proton + Hexadecanoate (n-C16:0) in the cytosol. Lysophospholipase L2 (2-acylglycerophosphotidate, n-C16:0) (EC 3.1.1.5), encoded by KEI_RS0107840 or KEI_RS0116800 or KEI_RS0122240 or KEI_RS0129970.
- 2-hexadec-9-enoyl-sn-glycerol 3-phosphate + Water -> Glycerol 3-phosphate + 2 proton + Hexadecenoate (n-C16:1) in the cytosol. Lysophospholipase L2 (2-acylglycerophosphotidate, n-C16:1) (EC 3.1.1.5), encoded by KEI_RS0107840 or KEI_RS0116800 or KEI_RS0129970 or KEI_RS0122240.
- 2-octadecanoyl-sn-glycerol 3-phosphate + Water -> Glycerol 3-phosphate + 2 proton + octadecanoate (n-C18:0) in the cytosol. Lysophospholipase L2 (2-acylglycerophosphotidate, n-C18:0) (EC 3.1.1.5), encoded by KEI_RS0122240 or KEI_RS0129970 or KEI_RS0116800 or KEI_RS0107840.
- 2-octadec-11-enoyl-sn-glycerol 3-phosphate + Water -> Glycerol 3-phosphate + 2 proton + octadecenoate (n-C18:1) in the cytosol. Lysophospholipase L2 (2-acylglycerophosphotidate, n-C18:1) (EC 3.1.1.5), encoded by KEI_RS0116800 or KEI_RS0107840 or KEI_RS0129970 or KEI_RS0122240.
- 2-Acyl-sn-glycero-3-phosphoethanolamine (n-C12:0) + Water -> laurate + sn-Glycero-3-phosphoethanolamine + proton in the cytosol. Lysophospholipase L2 (2-acylglycerophosphoethanolamine, n-C12:0) (EC 3.1.1.5), encoded by KEI_RS0122240 or KEI_RS0129970 or KEI_RS0107840 or KEI_RS0116800.
- 2-Acyl-sn-glycero-3-phosphoethanolamine (n-C14:0) + Water -> sn-Glycero-3-phosphoethanolamine + proton + tetradecanoate (n-C14:0) in the cytosol. Lysophospholipase L2 (2-acylglycerophosphoethanolamine, n-C14:0) (EC 3.1.1.5), encoded by KEI_RS0107840 or KEI_RS0116800 or KEI_RS0122240 or KEI_RS0129970.
- 2-Acyl-sn-glycero-3-phosphoethanolamine (n-C14:1) + Water -> sn-Glycero-3-phosphoethanolamine + proton + tetradecenoate (n-C14:1) in the cytosol. Lysophospholipase L2 (2-acylglycerophosphoethanolamine, n-C14:1) (EC 3.1.1.5), encoded by KEI_RS0107840 or KEI_RS0116800 or KEI_RS0129970 or KEI_RS0122240.
- 2-Acyl-sn-glycero-3-phosphoethanolamine (n-C16:0) + Water -> sn-Glycero-3-phosphoethanolamine + proton + Hexadecanoate (n-C16:0) in the cytosol. Lysophospholipase L2 (2-acylglycerophosphoethanolamine, n-C16:0) (EC 3.1.1.5), encoded by KEI_RS0129970 or KEI_RS0122240 or KEI_RS0107840 or KEI_RS0116800.
- 2-Acyl-sn-glycero-3-phosphoethanolamine (n-C16:1) + Water -> sn-Glycero-3-phosphoethanolamine + proton + Hexadecenoate (n-C16:1) in the cytosol. Lysophospholipase L2 (2-acylglycerophosphoethanolamine, n-C16:1) (EC 3.1.1.5), encoded by KEI_RS0122240 or KEI_RS0129970 or KEI_RS0107840 or KEI_RS0116800.
- 2-Acyl-sn-glycero-3-phosphoethanolamine (n-C18:0) + Water -> sn-Glycero-3-phosphoethanolamine + proton + octadecanoate (n-C18:0) in the cytosol. Lysophospholipase L2 (2-acylglycerophosphoethanolamine, n-C18:0) (EC 3.1.1.5), encoded by KEI_RS0122240 or KEI_RS0129970 or KEI_RS0116800 or KEI_RS0107840.
- 2-Acyl-sn-glycero-3-phosphoethanolamine (n-C18:1) + Water -> sn-Glycero-3-phosphoethanolamine + proton + octadecenoate (n-C18:1) in the cytosol. Lysophospholipase L2 (2-acylglycerophosphoethanolamine, n-C18:1) (EC 3.1.1.5), encoded by KEI_RS0122240 or KEI_RS0129970 or KEI_RS0107840 or KEI_RS0116800.
- 2-Acyl-sn-glycero-3-phosphoglycerol (n-C12:0) + Water -> laurate + Glycerophosphoglycerol + proton in the cytosol. Lysophospholipase L2 (2-acylglycerophosphoglycerol, n-C12:0) (EC 3.1.1.5), encoded by KEI_RS0129970 or KEI_RS0122240 or KEI_RS0116800 or KEI_RS0107840.
- 2-Acyl-sn-glycero-3-phosphoglycerol (n-C14:0) + Water -> Glycerophosphoglycerol + proton + tetradecanoate (n-C14:0) in the cytosol. Lysophospholipase L2 (2-acylglycerophosphoglycerol, n-C14:0) (EC 3.1.1.5), encoded by KEI_RS0122240 or KEI_RS0129970 or KEI_RS0107840 or KEI_RS0116800.
- 2-Acyl-sn-glycero-3-phosphoglycerol (n-C14:1) + Water -> Glycerophosphoglycerol + proton + tetradecenoate (n-C14:1) in the cytosol. Lysophospholipase L2 (2-acylglycerophosphoglycerol, n-C14:1) (EC 3.1.1.5), encoded by KEI_RS0122240 or KEI_RS0129970 or KEI_RS0107840 or KEI_RS0116800.
- 2-Acyl-sn-glycero-3-phosphoglycerol (n-C16:0) + Water -> Glycerophosphoglycerol + proton + Hexadecanoate (n-C16:0) in the cytosol. Lysophospholipase L2 (2-acylglycerophosphoglycerol, n-C16:0) (EC 3.1.1.5), encoded by KEI_RS0129970 or KEI_RS0122240 or KEI_RS0116800 or KEI_RS0107840.
- 2-Acyl-sn-glycero-3-phosphoglycerol (n-C16:1) + Water -> Glycerophosphoglycerol + proton + Hexadecenoate (n-C16:1) in the cytosol. Lysophospholipase L2 (2-acylglycerophosphoglycerol, n-C16:1) (EC 3.1.1.5), encoded by KEI_RS0122240 or KEI_RS0129970 or KEI_RS0107840 or KEI_RS0116800.
- 2-Acyl-sn-glycero-3-phosphoglycerol (n-C18:0) + Water -> Glycerophosphoglycerol + proton + octadecanoate (n-C18:0) in the cytosol. Lysophospholipase L2 (2-acylglycerophosphoglycerol, n-C18:0) (EC 3.1.1.5), encoded by KEI_RS0107840 or KEI_RS0116800 or KEI_RS0122240 or KEI_RS0129970.
- 2-Acyl-sn-glycero-3-phosphoglycerol (n-C18:1) + Water -> Glycerophosphoglycerol + proton + octadecenoate (n-C18:1) in the cytosol. Lysophospholipase L2 (2-acylglycerophosphoglycerol, n-C18:1) (EC 3.1.1.5), encoded by KEI_RS0107840 or KEI_RS0116800 or KEI_RS0129970 or KEI_RS0122240.

Subsystem: Glycerophospholipid metabolism